AGORA2 Escherichia coli O104 H4 str GOS1: Steroid metabolism
Organism: Escherichia coli O104 H4 str GOS1
3 reactions and 5 genes.

reaction | equation | compartment | EC | gene rule | PMID
CE5166OR: 3alpha,7alpha,24-trihydroxy-5beta-cholestanoyl-CoA oxidoreductase (NAD) | 25(S)-trihydroxycoprostanoyl-CoA + NAD+ <-> 3a,7a-Dihydroxy-5b-24-oxocholestanoyl-CoA + H+ + NADH | cytosol | - | IQ3_RS0100405 or IQ3_RS0101005 | -
DOCTNKI: 11-Deoxycorticosterone ketol-isomerase | 11-deoxycorticosterone <-> 20-Hydroxy-3-oxopregn-4-en-21-al | cytosol | - | IQ3_RS0113615 or WP_000724173.1 | -
HMR_1933: 20Alpha-Hydroxycholesterol, Hydrogen-Donor:Oxygen Oxidoreductase (17-Alpha-Hydroxylating) | 20-hydroxycholesterol + H+ + NADPH + O2 -> 17Alpha,20Alpha-Dihydroxycholesterol + H2O + NADP+ | cytosol | 1.14.99.9 | WP_000105636.1 | -

Genes: IQ3_RS0100405, IQ3_RS0101005, IQ3_RS0113615, WP_000724173.1, WP_000105636.1